Pathway: Fatty acid biosynthesis - Streptococcus pyogenes STAB901 (serotype M44)
KEGG pathway spyo00061
Organism: Streptococcus pyogenes STAB901 (serotype M44) (Prokaryotes > Bacteria > Bacilli > Streptococcus)
Genes are placed on KEGG's reference pathway by orthology. The organism may not use every step.
Class: Metabolism > Lipid metabolism

## Fatty acid biosynthesis, elongation (module M00083, complete in this genome)
1. Acetyl-[acyl-carrier protein] + Malonyl-[acyl-carrier protein] => Acetoacetyl-[acp]. Acetyl-[acyl-carrier protein] + Malonyl-[acyl-carrier protein] <=> Acetoacetyl-[acp] + CO2 + Acyl-carrier protein (R04355, EC 2.3.1.179). Catalysed by 3-oxoacyl-[acyl-carrier-protein] synthase II: STAB901_07220.
2. Acetoacetyl-[acp] <=> (3R)-3-Hydroxybutanoyl-[acyl-carrier protein]. (3R)-3-Hydroxybutanoyl-[acyl-carrier protein] + NADP+ <=> Acetoacetyl-[acp] + NADPH + H+ (R04533, EC 1.1.1.100). Catalysed by 3-oxoacyl-[acyl-carrier protein] reductase: STAB901_07225.
3. (3R)-3-Hydroxybutanoyl-[acyl-carrier protein] <=> But-2-enoyl-[acyl-carrier protein]. (3R)-3-Hydroxybutanoyl-[acyl-carrier protein] <=> But-2-enoyl-[acyl-carrier protein] + H2O (R04428, EC 4.2.1.59). Catalysed by 3-hydroxyacyl-[acyl-carrier-protein] dehydratase: STAB901_07210.
4. But-2-enoyl-[acyl-carrier protein] <=> Butyryl-[acp]. Butyryl-[acp] + NAD+ <=> But-2-enoyl-[acyl-carrier protein] + NADH + H+ (R04429, EC 1.3.1.9). Catalysed by enoyl-[acyl-carrier protein] reductase II: STAB901_07235.
5. Butyryl-[acp] + Malonyl-[acyl-carrier protein] => 3-Oxohexanoyl-[acp]. Butyryl-[acp] + Malonyl-[acyl-carrier protein] <=> 3-Oxohexanoyl-[acp] + CO2 + Acyl-carrier protein (R04952, EC 2.3.1.179). Catalysed by 3-oxoacyl-[acyl-carrier-protein] synthase II: STAB901_07220.
6. 3-Oxohexanoyl-[acp] <=> (3R)-3-Hydroxyhexanoyl-[acyl-carrier protein]. (3R)-3-Hydroxyhexanoyl-[acyl-carrier protein] + NADP+ <=> 3-Oxohexanoyl-[acp] + NADPH + H+ (R04953, EC 1.1.1.100). Catalysed by 3-oxoacyl-[acyl-carrier protein] reductase: STAB901_07225.
7. (3R)-3-Hydroxyhexanoyl-[acyl-carrier protein] <=> trans-Hex-2-enoyl-[acp]. (3R)-3-Hydroxyhexanoyl-[acyl-carrier protein] <=> trans-Hex-2-enoyl-[acp] + H2O (R04954, EC 4.2.1.59). Catalysed by 3-hydroxyacyl-[acyl-carrier-protein] dehydratase: STAB901_07210.
8. trans-Hex-2-enoyl-[acp] <=> Hexanoyl-[acp]. Hexanoyl-[acp] + NAD+ <=> trans-Hex-2-enoyl-[acp] + NADH + H+ (R04955, EC 1.3.1.9). Catalysed by enoyl-[acyl-carrier protein] reductase II: STAB901_07235.
9. Hexanoyl-[acp] + Malonyl-[acyl-carrier protein] => 3-Oxooctanoyl-[acp]. Hexanoyl-[acp] + Malonyl-[acyl-carrier protein] <=> 3-Oxooctanoyl-[acp] + CO2 + Acyl-carrier protein (R04957, EC 2.3.1.179). Catalysed by 3-oxoacyl-[acyl-carrier-protein] synthase II: STAB901_07220.
10. 3-Oxooctanoyl-[acp] <=> (3R)-3-Hydroxyoctanoyl-[acyl-carrier protein]. (3R)-3-Hydroxyoctanoyl-[acyl-carrier protein] + NADP+ <=> 3-Oxooctanoyl-[acp] + NADPH + H+ (R04536, EC 1.1.1.100). Catalysed by 3-oxoacyl-[acyl-carrier protein] reductase: STAB901_07225.
11. (3R)-3-Hydroxyoctanoyl-[acyl-carrier protein] <=> trans-Oct-2-enoyl-[acp]. (3R)-3-Hydroxyoctanoyl-[acyl-carrier protein] <=> trans-Oct-2-enoyl-[acp] + H2O (R04537, EC 4.2.1.59). Catalysed by 3-hydroxyacyl-[acyl-carrier-protein] dehydratase: STAB901_07210.
12. trans-Oct-2-enoyl-[acp] <=> Octanoyl-[acp]. Octanoyl-[acp] + NAD+ <=> trans-Oct-2-enoyl-[acp] + NADH + H+ (R04958, EC 1.3.1.9). Catalysed by enoyl-[acyl-carrier protein] reductase II: STAB901_07235.
13. Octanoyl-[acp] + Malonyl-[acyl-carrier protein] => 3-Oxodecanoyl-[acp]. Octanoyl-[acp] + Malonyl-[acyl-carrier protein] <=> 3-Oxodecanoyl-[acp] + CO2 + Acyl-carrier protein (R04960, EC 2.3.1.179). Catalysed by 3-oxoacyl-[acyl-carrier-protein] synthase II: STAB901_07220.
14. 3-Oxodecanoyl-[acp] <=> (3R)-3-Hydroxydecanoyl-[acyl-carrier protein]. (3R)-3-Hydroxydecanoyl-[acyl-carrier protein] + NADP+ <=> 3-Oxodecanoyl-[acp] + NADPH (R04534, EC 1.1.1.100). Catalysed by 3-oxoacyl-[acyl-carrier protein] reductase: STAB901_07225.
15. (3R)-3-Hydroxydecanoyl-[acyl-carrier protein] <=> trans-Dec-2-enoyl-[acp]. (3R)-3-Hydroxydecanoyl-[acyl-carrier protein] <=> trans-Dec-2-enoyl-[acp] + H2O (R04535, EC 4.2.1.59). Catalysed by 3-hydroxyacyl-[acyl-carrier-protein] dehydratase: STAB901_07210.
16. trans-Dec-2-enoyl-[acp] <=> Decanoyl-[acp]. Decanoyl-[acp] + NAD+ <=> trans-Dec-2-enoyl-[acp] + NADH + H+ (R04961, EC 1.3.1.9). Catalysed by enoyl-[acyl-carrier protein] reductase II: STAB901_07235.
17. Decanoyl-[acp] + Malonyl-[acyl-carrier protein] => 3-Oxododecanoyl-[acp]. Decanoyl-[acp] + Malonyl-[acyl-carrier protein] <=> 3-Oxododecanoyl-[acp] + CO2 + Acyl-carrier protein (R04963, EC 2.3.1.179). Catalysed by 3-oxoacyl-[acyl-carrier-protein] synthase II: STAB901_07220.
18. 3-Oxododecanoyl-[acp] <=> (3R)-3-Hydroxydodecanoyl-[acyl-carrier protein]. (3R)-3-Hydroxydodecanoyl-[acyl-carrier protein] + NADP+ <=> 3-Oxododecanoyl-[acp] + NADPH + H+ (R04964, EC 1.1.1.100). Catalysed by 3-oxoacyl-[acyl-carrier protein] reductase: STAB901_07225.
19. (3R)-3-Hydroxydodecanoyl-[acyl-carrier protein] <=> trans-Dodec-2-enoyl-[acp]. (3R)-3-Hydroxydodecanoyl-[acyl-carrier protein] <=> trans-Dodec-2-enoyl-[acp] + H2O (R04965, EC 4.2.1.59). Catalysed by 3-hydroxyacyl-[acyl-carrier-protein] dehydratase: STAB901_07210.
20. trans-Dodec-2-enoyl-[acp] <=> Dodecanoyl-[acyl-carrier protein]. Dodecanoyl-[acyl-carrier protein] + NAD+ <=> trans-Dodec-2-enoyl-[acp] + NADH + H+ (R04724, EC 1.3.1.9). Catalysed by enoyl-[acyl-carrier protein] reductase II: STAB901_07235.
21. Dodecanoyl-[acyl-carrier protein] + Malonyl-[acyl-carrier protein] => 3-Oxotetradecanoyl-[acp]. Dodecanoyl-[acyl-carrier protein] + Malonyl-[acyl-carrier protein] <=> 3-Oxotetradecanoyl-[acp] + CO2 + Acyl-carrier protein (R04726, EC 2.3.1.179). Catalysed by 3-oxoacyl-[acyl-carrier-protein] synthase II: STAB901_07220.
22. 3-Oxotetradecanoyl-[acp] <=> (3R)-3-Hydroxytetradecanoyl-[acyl-carrier protein]. (3R)-3-Hydroxytetradecanoyl-[acyl-carrier protein] + NADP+ <=> 3-Oxotetradecanoyl-[acp] + NADPH + H+ (R04566, EC 1.1.1.100). Catalysed by 3-oxoacyl-[acyl-carrier protein] reductase: STAB901_07225.
23. (3R)-3-Hydroxytetradecanoyl-[acyl-carrier protein] <=> trans-Tetradec-2-enoyl-[acp]. (3R)-3-Hydroxytetradecanoyl-[acyl-carrier protein] <=> trans-Tetradec-2-enoyl-[acp] + H2O (R04568, EC 4.2.1.59). Catalysed by 3-hydroxyacyl-[acyl-carrier-protein] dehydratase: STAB901_07210.
24. trans-Tetradec-2-enoyl-[acp] <=> Tetradecanoyl-[acp]. Tetradecanoyl-[acp] + NAD+ <=> trans-Tetradec-2-enoyl-[acp] + NADH + H+ (R04966, EC 1.3.1.9). Catalysed by enoyl-[acyl-carrier protein] reductase II: STAB901_07235.
25. Tetradecanoyl-[acp] + Malonyl-[acyl-carrier protein] => 3-Oxohexadecanoyl-[acp]. Tetradecanoyl-[acp] + Malonyl-[acyl-carrier protein] <=> 3-Oxohexadecanoyl-[acp] + CO2 + Acyl-carrier protein (R04968, EC 2.3.1.179). Catalysed by 3-oxoacyl-[acyl-carrier-protein] synthase II: STAB901_07220.
26. 3-Oxohexadecanoyl-[acp] <=> (3R)-3-Hydroxypalmitoyl-[acyl-carrier protein]. (3R)-3-Hydroxypalmitoyl-[acyl-carrier protein] + NADP+ <=> 3-Oxohexadecanoyl-[acp] + NADPH + H+ (R04543, EC 1.1.1.100). Catalysed by 3-oxoacyl-[acyl-carrier protein] reductase: STAB901_07225.
27. (3R)-3-Hydroxypalmitoyl-[acyl-carrier protein] <=> trans-Hexadec-2-enoyl-[acp]. (3R)-3-Hydroxypalmitoyl-[acyl-carrier protein] <=> trans-Hexadec-2-enoyl-[acp] + H2O (R04544, EC 4.2.1.59). Catalysed by 3-hydroxyacyl-[acyl-carrier-protein] dehydratase: STAB901_07210.
28. trans-Hexadec-2-enoyl-[acp] <=> Hexadecanoyl-[acp]. Hexadecanoyl-[acp] + NAD+ <=> trans-Hexadec-2-enoyl-[acp] + NADH + H+ (R04969, EC 1.3.1.9). Catalysed by enoyl-[acyl-carrier protein] reductase II: STAB901_07235.

## Fatty acid biosynthesis, initiation (module M00082, complete in this genome)
1. Acetyl-CoA <=> Malonyl-CoA. ATP + Acetyl-CoA + HCO3- <=> ADP + Orthophosphate + Malonyl-CoA (R00742, EC 6.4.1.2). Catalysed by acetyl-CoA carboxylase, biotin carboxylase subunit: STAB901_07205; acetyl-CoA carboxylase carboxyl transferase subunit alpha: STAB901_07195; acetyl-CoA carboxylase carboxyl transferase subunit beta: STAB901_07200; acetyl-CoA carboxylase biotin carboxyl carrier protein: STAB901_07215.
2. Malonyl-CoA => Malonyl-[acyl-carrier protein]. Malonyl-CoA + Acyl-carrier protein <=> CoA + Malonyl-[acyl-carrier protein] (R01626, EC 2.3.1.39). Catalysed by [acyl-carrier-protein] S-malonyltransferase: STAB901_07230.
3. From the substrate of step 1: Acetyl-CoA => Acetyl-[acyl-carrier protein]. Reaction R01624. No gene is listed for this step.
4. Acetyl-[acyl-carrier protein] + Malonyl-[acyl-carrier protein] => Acetoacetyl-[acp]. Reaction R04355 (STAB901_07220), as in step 1 of module M00083.
  Alternative to steps 3-4: Acetyl-CoA + Malonyl-[acyl-carrier protein] => Acetoacetyl-[acp]. Acetyl-CoA + Malonyl-[acyl-carrier protein] <=> Acetoacetyl-[acp] + CoA + CO2 (R10707, EC 2.3.1.180). Catalysed by 3-oxoacyl-[acyl-carrier-protein] synthase III: STAB901_07245.

## Further reactions
  Hexadecanoic acid => Palmitoyl-CoA. ATP + Hexadecanoic acid + CoA <=> AMP + Palmitoyl-CoA + Diphosphate (R01280, EC 6.2.1.3). Catalysed by long-chain-fatty-acid---CoA ligase: STAB901_02435.
  Acyl-[acyl-carrier protein] + Malonyl-[acyl-carrier protein] => 3-Oxoacyl-[acyl-carrier protein]. Acyl-[acyl-carrier protein] + Malonyl-[acyl-carrier protein] <=> 3-Oxoacyl-[acyl-carrier protein] + CO2 + Acyl-carrier protein (R02768, EC 2.3.1.179). Catalysed by 3-oxoacyl-[acyl-carrier-protein] synthase II: STAB901_07220.
  3-Oxoacyl-[acyl-carrier protein] <=> (3R)-3-Hydroxyacyl-[acyl-carrier protein]. (3R)-3-Hydroxyacyl-[acyl-carrier protein] + NADP+ <=> 3-Oxoacyl-[acyl-carrier protein] + NADPH + H+ (R02767, EC 1.1.1.100). Catalysed by 3-oxoacyl-[acyl-carrier protein] reductase: STAB901_07225.
  (3R)-3-Hydroxyacyl-[acyl-carrier protein] <=> trans-2,3-Dehydroacyl-[acyl-carrier protein]. (3R)-3-Hydroxyacyl-[acyl-carrier protein] <=> trans-2,3-Dehydroacyl-[acyl-carrier protein] + H2O (R10208, EC 4.2.1.59). Catalysed by 3-hydroxyacyl-[acyl-carrier-protein] dehydratase: STAB901_07210.
  trans-2,3-Dehydroacyl-[acyl-carrier protein] <=> Acyl-[acyl-carrier protein]. Acyl-[acyl-carrier protein] + NAD+ <=> trans-2,3-Dehydroacyl-[acyl-carrier protein] + NADH + H+ (R01403, EC 1.3.1.9). Catalysed by enoyl-[acyl-carrier protein] reductase II: STAB901_07235.
  Hexadecanoyl-[acp] + Malonyl-[acyl-carrier protein] => 3-Oxostearoyl-[acp]. Hexadecanoyl-[acp] + Malonyl-[acyl-carrier protein] <=> 3-Oxostearoyl-[acp] + Acyl-carrier protein + CO2 (R07762, EC 2.3.1.179). Catalysed by 3-oxoacyl-[acyl-carrier-protein] synthase II: STAB901_07220.
  3-Oxostearoyl-[acp] <=> (3R)-3-Hydroxyoctadecanoyl-[acyl-carrier protein]. 3-Oxostearoyl-[acp] + NADPH + H+ <=> (3R)-3-Hydroxyoctadecanoyl-[acyl-carrier protein] + NADP+ (R07763, EC 1.1.1.100). Catalysed by 3-oxoacyl-[acyl-carrier protein] reductase: STAB901_07225.
  (3R)-3-Hydroxyoctadecanoyl-[acyl-carrier protein] <=> (2E)-Octadecenoyl-[acp]. (3R)-3-Hydroxyoctadecanoyl-[acyl-carrier protein] <=> (2E)-Octadecenoyl-[acp] + H2O (R07764, EC 2.3.1.-, 4.2.1.-). Catalysed by 3-hydroxyacyl-[acyl-carrier-protein] dehydratase: STAB901_07210.
  (2E)-Octadecenoyl-[acp] <=> Octadecanoyl-[acyl-carrier protein]. (2E)-Octadecenoyl-[acp] + NADH + H+ <=> Octadecanoyl-[acyl-carrier protein] + NAD+ (R07765, EC 1.3.1.9). Catalysed by enoyl-[acyl-carrier protein] reductase II: STAB901_07235.
  trans-Dec-2-enoyl-[acp] <=> cis-Dec-3-enoyl-[acp] (R07639, EC 5.3.3.14). Catalysed by trans-2-decenoyl-[acyl-carrier protein] isomerase: STAB901_07255.
  Long-chain fatty acid => Long-chain acyl-CoA. ATP + Long-chain fatty acid + CoA <=> AMP + Diphosphate + Long-chain acyl-CoA (R00390, EC 6.2.1.3). Catalysed by long-chain-fatty-acid---CoA ligase: STAB901_02435.

## Other genes on the map
  STAB901_07240: acyl carrier protein [K02078]
  STAB901_00265: acyl carrier protein [K02078]

## Modules complete in this genome
  beta-Oxidation, acyl-CoA synthesis (M00086)
  Fatty acid biosynthesis, initiation (M00082)
  Fatty acid biosynthesis, elongation (M00083)
